One subsystem of Path2Models BMID000000140877, a genome-scale metabolic model of Legionella pneumophila subsp. pneumophila (strain Philadelphia 1 / ATCC 33152 / DSM 7513): 15 reactions and 14 genes.
The model assigns no subsystems; reactions are grouped by the KEGG pathway of their KEGG reaction, so a group may be only a fragment of its pathway. Arrows are two-way because the pipeline did not curate directions.

1. protoheme IX farnesyltransferase, EC 2.5.1.-
   H2O + heme b + Farnesyl diphosphate ⇌ diphosphate(3-) + ferroheme o  (intracellular)
   Genes: lpg0412
   KEGG R07411

2. R07412
   ferroheme o ⇌ heme a  (intracellular)
   Genes: lpg0411
   KEGG R07412

3. L-glutamate:tRNA(Glu) ligase (AMP-forming), EC 6.1.1.17, 6.1.1.24
   ATP + L-glutamate + tRNA(Glu) ⇌ diphosphate(3-) + AMP + L-glutamyl-tRNA(Glu)  (intracellular)
   Genes: lpg1911
   KEGG R05578

4. L-glutamate-semialdehyde: NADP+ oxidoreductase(L-glutamyl-tRNA(Glu)-forming), EC 1.2.1.70
   H(+) + NADPH + L-glutamyl-tRNA(Glu) ⇌ (S)-4-amino-5-oxopentanoic acid zwitterion + NADP(+) + tRNA(Glu)  (intracellular)
   Genes: lpg2335
   KEGG R04109

5. (S)-4-Amino-5-oxopentanoate 4,5-aminomutase, EC 5.4.3.8
   5-aminolevulinate ⇌ (S)-4-amino-5-oxopentanoic acid zwitterion  (intracellular)
   Genes: lpg1534
   KEGG R02272

6. protoheme ferro-lyase (protoporphyrin-forming), EC 4.99.1.1
   2 H(+) + heme b ⇌ Fe(2+) + Protoporphyrin  (intracellular)
   Genes: lpg0425
   KEGG R00310

7. S-adenosyl-L-methionine:uroporphyrin-III C-methyltransferase, EC 2.1.1.107
   H(+) + 2 S-adenosyl-L-homocysteine + dihydrosirohydrochlorin ⇌ 2 S-adenosyl-L-methionine + uroporphyrinogen III(8-)  (intracellular)
   Genes: lpg2737
   KEGG R03194

8. coproporphyrinogen-III:S-adenosyl-L-methionine oxidoreductase(decarboxylating), EC 1.3.99.22
   2 CO(2) + 2 5'-deoxyadenosine + protoporphyrinogen(2-) + 2 L-methionine zwitterion ⇌ 2 S-adenosyl-L-methionine + coproporphyrinogen III(4-)  (intracellular)
   Genes: lpg2354 or lpg1215
   KEGG R06895

9. Coproporphyrinogen:oxygen oxidoreductase(decarboxylating), EC 1.3.3.3
   2 H(+) + dioxygen + coproporphyrinogen III(4-) ⇌ 2 CO(2) + 2 H2O + protoporphyrinogen(2-)  (intracellular)
   Genes: lpg1215 or lpg2354
   KEGG R03220

10. Uroporphyrinogen-III carboxy-lyase, EC 4.1.1.37
   4 H(+) + uroporphyrinogen III(8-) ⇌ 4 CO(2) + coproporphyrinogen III(4-)  (intracellular)
   Genes: lpg2028
   KEGG R03197

11. Uroporphyrinogen I carboxy-lyase, EC 4.1.1.37
   4 H(+) + uroporphyrinogen I ⇌ 4 CO(2) + coproporphyrinogen I  (intracellular)
   Genes: lpg2028
   KEGG R04972

12. Hydroxymethylbilane hydro-lyase(cyclizing), EC 4.2.1.75
   H2O + uroporphyrinogen III(8-) ⇌ preuroporphyrinogen(8-)  (intracellular)
   Genes: lpg2736
   KEGG R03165

13. porphobilinogen:(4-[2-carboxyethyl]-3-[carboxymethyl]pyrrol-2-yl)methyltransferase (hydrolysing), EC 2.5.1.61, 4.2.1.24, 4.3.1.8
   H2O + 4 porphobilinogen(1-) ⇌ 4 NH4(+) + preuroporphyrinogen(8-)  (intracellular)
   Genes: lpg2735
   KEGG R00084

14. 5-aminolevulinate hydro-lyase (adding 5-aminolevulinate and cyclizing; porphobilinogen-forming), EC 4.2.1.24
   H(+) + 2 H2O + porphobilinogen(1-) ⇌ 2 5-aminolevulinate  (intracellular)
   Genes: lpg1808
   KEGG R00036

15. Hemoglobin:oxygen oxidoreductase (alpha-methylene-oxydizing, hydroxylating), EC 1.14.99.3
   Fe(3+) + 3 H2O + carbon monoxide(1+) + biliverdin(2-) + FAD + globin ⇌ FADH2 + 3 dioxygen + hemoglobin  (intracellular)
   Genes: lpg0229
   KEGG R03683

Subsystem: Porphyrin and chlorophyll metabolism